A KEGG organism pathway
Organism: Salmonella enterica subsp. enterica serovar Typhimurium ST4/74 (Prokaryotes > Bacteria > Enterobacteria > Salmonella)
The steps and any description are KEGG's general ones. This genome's genes are matched to them by orthology.

[Interactions and regulation (reference wiring, genes placed by orthology)]
* Orthophosphate is linked to phoR (relation type not given).
* phoR activates phoB by phosphorylation.
* Nitrate/Nitrite is linked to narX and narQ (relation type not given).
* narX activates narL by phosphorylation.
* narL represses expression of frdA, frdB, frdC and frdD.
* narL induces expression of narZ/narG, narY/narH, narW/narJ, narV/narI, fdnG, fdnH and fdnI.
* narQ activates narP and narL by phosphorylation.
* narP induces expression of fdnG, fdnH and fdnI.
* Magnesium cation is linked to phoQ (relation type not given).
* phoQ activates phoP by phosphorylation.
* phoP induces expression of pagC/rck, pagO, pagD, pagK/STM474_2693 [pagK], pgtE and phoN.
* Polymyxin B is linked to phoQ (relation type not given).
* Potassium cation is linked to envZ (relation type not given).
* envZ activates ompR by phosphorylation.
* ompR induces expression of ompC and ompF.
* D-Glucose 6-phosphate is linked to uhpC/STM474_2287 [uhpC] (relation type not given).
* uhpC/STM474_2287 [uhpC] activates uhpB.
* uhpB activates uhpA by phosphorylation.
* uhpA induces expression of uhpT.
* rstB activates rstA by phosphorylation.
* cpxA activates cpxR by phosphorylation.
* cpxR induces expression of htrA and yqjB.
* yqjB activates envZ.
* creC activates creB by phosphorylation.
* D-Glucose is linked to the complex of rcsC + rcsF (relation type not given).
* The complex of rcsC + rcsF activates yojN by phosphorylation.
* yojN activates the complex of rcsA + rcsB by phosphorylation.
* sdiA activates uvrY.
* csrA induces expression of barA.
* barA activates uvrY by phosphorylation.
* Fe3+ is linked to basS (relation type not given).
* basS activates basR by phosphorylation.
* basR induces expression of yfbE.
* baeS activates baeR by phosphorylation.
* baeR induces expression of yegB and acrD.
* baeR represses expression of STM474_2213 [mdtA], yegN and yegO.
* Trimethylamine N-oxide is linked to torS (relation type not given).
* torS activates torR by phosphorylation.
* torR induces expression of torC, torA and torD.
* L-Noradrenaline/L-Adrenaline activates ygiY.
* ygiY activates ygiX by phosphorylation.
* ygiX induces expression of fliC/fljB, fliA, motA, flhD and flhC.
* Potassium cation activates kdpD.
* kdpD activates kdpE by phosphorylation.
* kdpE induces expression of kdpA, kdpB, kdpC and STM474_0729 [kdpF].
* Ubiquinone/Menaquinone/2-Demethylmenaquinone inhibits arcB.
* arcB activates arcA by phosphorylation.
* tctE activates tctD by phosphorylation.
* tctD induces expression of STM474_2922 [tctA], STM474_2921 [tctB] and STM474_2920 [tctC].
* glnD activates glnB.
* glnB activates glnL.
* glnL activates glnG by phosphorylation.
* glnG induces expression of STM474_4185 [glnA].
* Zinc cation/Lead is linked to zraS (relation type not given).
* zraS activates zraR by phosphorylation.
* zraR induces expression of zraP.
* Nitrogen is linked to glnL (relation type not given).
* pgtC activates pgtB.
* pgtB activates pgtA by phosphorylation.
* pgtA induces expression of pgtP.
* L-Noradrenaline/L-Adrenaline is linked to ygiY (relation type not given).
* ygiY indirectly activates yfhK.
* yfhK activates the complex of yfhA + rpoN by phosphorylation.
* The complex of cheA + aer group (aer, tsr, cheM, trg, tcp, STM474_3370 [tar], STM474_3303 [mcp]) + cheW activates cheY, cheB and STM474_2410 [cheV] by phosphorylation.
* cheB inhibits aer group by demethylation.
* cheR activates aer group by methylation.
* Citrate is linked to dpiB/STM474_0056 [dpiB] (relation type not given).
* dpiB/STM474_0056 [dpiB] activates dpiA/STM474_0055 [dpiA] by phosphorylation.
* dpiA/STM474_0055 [dpiA] induces expression of citC2/citC, citD2/citD, cite/citE, citF2/citF, citX2/citx, citG and citT.
* Fumarate is linked to dcuS (relation type not given).
* dcuS activates dcuR by phosphorylation.
* dcuR induces expression of dcuB/STM474_3767 [dcuB].
* Tetrathionate is linked to ttrS (relation type not given).
* ttrS activates ttrR by phosphorylation.
* ttrR induces expression of ttrA, ttrB and ttrC.
* ssrA activates STM474_1397 [ssrB] by phosphorylation.
* STM474_1397 [ssrB] induces expression of ssrA and STM474_1397 [ssrB].
* Pyruvate activates yehU.
* yehU activates yehT by phosphorylation.
* yehT induces expression of yjiY.
* flgM inhibits fliA.

[Genes]
* phoR (STM474_0416): phosphate regulon sensor protein [K07636; EC 2.7.13.3]
* phoB (STM474_0415): transcriptional regulator PhoB [K07657]
* pstS (STM474_4036): phosphate transporter subunit [K02040]
* phoQ (STM474_1228): sensor protein PhoQ [K07637; EC 2.7.13.3]
* phoP (STM474_1229): DNA-binding transcriptional regulator PhoP [K07660]
* pagC (STM474_1244): virulence membrane protein PagC [K07804]
* rck (STM474_p1109): resistance to complement killing [K07804]
* pagO (STM474_1888): integral membrane protein [K07790]
* pagD (STM474_1242): virulence protein PAGD precursor [K07805]
* pagK (STM474_1894): PagK [K07801]
* STM474_2693: PagK-like protein [K07801]
* pgtE (STM474_2494): outer membrane protease [K08477; EC 3.4.21.-]
* phoN (STM474_4514): non-specific acid phosphatase [K09474; EC 3.1.3.2]
* envZ (STM474_3668): osmolarity sensor protein [K07638; EC 2.7.13.3]
* ompR (STM474_3669): osmolarity response regulator [K07659]
* ompC (STM474_2364): outer membrane porin protein C [K09475]
* ompF (STM474_0985): outer membrane protein F precursor [K09476]
* cpxA (STM474_4240): two-component sensor protein [K07640; EC 2.7.13.3]
* cpxR (STM474_4241): DNA-binding transcriptional regulator CpxR [K07662]
* yqjB (STM474_3381): putative exported protein [K25864]
* rstB (STM474_1478): sensor protein RstB [K07639; EC 2.7.13.3]
* rstA (STM474_1482): DNA-binding transcriptional regulator RstA [K07661]
* htrA (STM474_0218): serine endoprotease [K04771; EC 3.4.21.107]
* creC (STM474_4795): sensor protein CreC [K07641; EC 2.7.13.3]
* creB (STM474_4794): DNA-binding response regulator CreB [K07663]
* baeS (STM474_2217): signal transduction histidine-protein kinase BaeS [K07642; EC 2.7.13.3]
* baeR (STM474_2218): DNA-binding transcriptional regulator BaeR [K07664]
* STM474_2213: multidrug efflux system subunit MdtA [K07799]
* yegN (STM474_2214): multidrug efflux system subunit MdtB [K07788]
* yegO (STM474_2215): multidrug efflux system subunit MdtC [K07789]
* yegB (STM474_2216): multidrug efflux system protein MdtE [K18326]
* acrD (STM474_2584): aminoglycoside/multidrug efflux system [K18324]
* basS (STM474_4487): sensor protein BasS/PmrB [K07643; EC 2.7.13.3]
* basR (STM474_4488): DNA-binding transcriptional regulator BasR [K07771]
* yfbE (STM474_2393): UDP-4-amino-4-deoxy-L-arabinose--oxoglutarate aminotransferase [K07806; EC 2.6.1.87]
* ygiY (STM474_3331): sensor protein QseC [K07645; EC 2.7.13.3]
* ygiX (STM474_3330): DNA-binding transcriptional regulator QseB [K07666]
* flhD (STM474_1958): transcriptional activator FlhD [K02403]
* flhC (STM474_1957): transcriptional activator FlhC [K02402]
* fliC (STM474_1990): flagellin [K02406]
* fljB (STM474_2906): flagellin [K02406]
* fliA (STM474_1987): flagellar biosynthesis sigma factor [K02405]
* motA (STM474_1956): flagellar motor protein MotA [K02556]
* kdpD (STM474_0725): sensor protein KdpD [K07646; EC 2.7.13.3]
* kdpE (STM474_0724): DNA-binding transcriptional activator KdpE [K07667]
* kdpA (STM474_0728): K+-transporting ATPase, A subunit [K01546]
* kdpB (STM474_0727): potassium-transporting ATPase subunit B [K01547; EC 7.2.2.6]
* kdpC (STM474_0726): potassium-transporting ATPase subunit C [K01548]
* STM474_0729: potassium-transporting ATPase subunit F [K01545]
* torS (STM474_4003): hybrid sensory histidine kinase TorS [K07647; EC 2.7.13.3]
* torR (STM474_4001): DNA-binding transcriptional regulator TorR [K07772]
* torC (STM474_4000): trimethylamine N-oxide reductase cytochrome c-like subunit [K03532]
* torA (STM474_3999): trimethylamine N-oxide reductase subunit [K07811; EC 1.7.2.3]
* torD (STM474_3998): chaperone protein TorD [K03533]
* arcB (STM474_3488): aerobic respiration control sensor protein ArcB [K07648; EC 2.7.13.3]
* arcA (STM474_4804): two-component response regulator [K07773]
* tctE (STM474_2918): tricarboxylic transport: regulatory protein [K07649; EC 2.7.13.3]
* tctD (STM474_2919): regulatory protein [K07774]
* STM474_2922: tricarboxylic transport [K07793]
* STM474_2921: tricarboxylic transport [K07794]
* STM474_2920: tricarboxylic transport [K07795]
* dnaA (STM474_4016): chromosomal replication initiator protein DnaA [K02313]
* pcgL (STM474_1612): D-alanyl-D-alanine dipeptidase [K08641; EC 3.4.13.22]
* fepA (STM474_0605): ferrienterobactin receptor [K19611]
* iroN (STM474_2912): outer membrane receptor FepA [K19611]
* STM474_0056: sensor kinase DpiB [K07700; EC 2.7.13.3]
* dpiB (STM474_0646): sensory histidine kinase [K07700; EC 2.7.13.3]
* STM474_0055: putative transcriptional regulator [K07702]
* dpiA (STM474_0647): two-component response regulator DpiA [K07702]
* citC2 (STM474_0061): putative citrate lyase synthetase [K01910; EC 6.2.1.22]
* citC (STM474_0645): citrate lyase synthetase [K01910; EC 6.2.1.22]
* citD2 (STM474_0062): citrate lyase subunit gamma [K01646]
* citD (STM474_0644): citrate lyase subunit gamma [K01646]
* cite (STM474_0063): Citrate lyase subunit beta [K01644; EC 4.1.3.34]
* citE (STM474_0643): citrate lyase beta chain [K01644; EC 4.1.3.34]
* citF2 (STM474_0064): putative citrate lyase alpha chain/citrate-ACP transferase [K01643; EC 2.8.3.10]
* citF (STM474_0642): citrate lyase alpha chain/citrate-ACP transferase [K01643; EC 2.8.3.10]
* citX2 (STM474_0065): putative cytoplasmic protein [K05964; EC 2.7.7.61]
* citx (STM474_0641): Apo-citrate lyase phosphoribosyl-dephospho-CoA transferase [K05964; EC 2.7.7.61]
* citG (STM474_0066): CitG protein [K05966; EC 2.4.2.52]
* citG (STM474_0640): triphosphoribosyl-dephospho-CoA synthase [K05966; EC 2.4.2.52]
* citT (STM474_0639): citrate/succinate transport antiport protein [K09477]
* dcuS (STM474_4500): sensory histidine kinase DcuS [K07701; EC 2.7.13.3]
* dcuR (STM474_4499): DNA-binding transcriptional activator DcuR [K07703]
* STM474_3767: anaerobic C4-dicarboxylate transporter [K07792]
* dcuB (STM474_4497): anaerobic C4-dicarboxylate transporter DcuB [K07792]
* sfcA (STM474_1579): malate dehydrogenase [K00027; EC 1.1.1.38]
* yehU (STM474_2247): putative sensor kinase [K27882; EC 2.7.13.3]
* yehT (STM474_2246): putative two-component response-regulatory protein YehT [K27883]
* yjiY (STM474_4736): putative carbon starvation protein [K23676]
* STM474_2679: major facilitator family transporter [K08177]
* narX (STM474_1783): nitrate/nitrite sensor protein NarX [K07673; EC 2.7.13.3]
* narL (STM474_1784): transcriptional regulator NarL [K07684]
* narQ (STM474_2583): nitrate/nitrite sensor protein NarQ [K07674; EC 2.7.13.3]
* narP (STM474_2342): nitrate/nitrite response regulator protein NarP [K07685]
* narZ (STM474_1590): nitrate reductase 2 alpha subunit [K00370; EC 1.7.5.1, 1.7.99.-]
* narG (STM474_1781): nitrate reductase 1, alpha subunit [K00370; EC 1.7.5.1, 1.7.99.-]
* narY (STM474_1591): nitrate reductase 2 beta subunit [K00371; EC 1.7.5.1, 1.7.99.-]
* narH (STM474_1780): nitrate reductase 1 beta subunit [K00371; EC 1.7.5.1, 1.7.99.-]
* narV (STM474_1593): nitrate reductase 2 gamma subunit [K00374; EC 1.7.5.1, 1.7.99.-]
* narI (STM474_1778): respiratory nitrate reductase 1 gamma chain [K00374; EC 1.7.5.1, 1.7.99.-]
* narW (STM474_1592): nitrate reductase 2 delta subunit [K00373]
* narJ (STM474_1779): nitrate reductase 1 delta subunit [K00373]
* fdnG (STM474_1583): formate dehydorgenase-N alpha subunit [K08348; EC 1.17.5.3]
* fdnH (STM474_1582): formate dehydrogenase-N beta subunit [K08349]
* fdnI (STM474_1581): formate dehydrogenase-N subunit gamma [K08350]
* frdA (STM474_4540): fumarate reductase flavoprotein subunit [K00244; EC 1.3.5.1]
* frdB (STM474_4539): fumarate reductase iron-sulfur subunit [K00245; EC 1.3.5.1]
* frdC (STM474_4538): fumarate reductase subunit C [K00246]
* frdD (STM474_4537): fumarate reductase subunit D [K00247]
* STM474_2287: putative regulatory protein [K07783]
* uhpC (STM474_3962): regulatory protein UhpC [K07783]
* uhpB (STM474_3963): sensory histidine kinase UhpB [K07675; EC 2.7.13.3]
* uhpA (STM474_3964): DNA-binding transcriptional activator UhpA [K07686]
* uhpT (STM474_3961): sugar phosphate antiporter [K07784]
* rcsF (STM474_0253): outer membrane lipoprotein [K06080]
* rcsC (STM474_2367): hybrid sensory kinase in two-component regulatory system with RcsB and YojN [K07677; EC 2.7.13.3]
* yojN (STM474_2365): phosphotransfer intermediate protein in two-component regulatory system with RcsBC [K07676; EC 2.7.13.3]
* rcsA (STM474_2014): colanic acid capsular biosynthesis activation protein A [K07781]
* rcsB (STM474_2366): transcriptional regulator RcsB [K07687]
* barA (STM474_3103): hybrid sensory histidine kinase BarA [K07678; EC 2.7.13.3]
* uvrY (STM474_1979): response regulator [K07689]
* sdiA (STM474_1981): DNA-binding transcriptional activator SdiA [K07782]
* csrA (STM474_2964): carbon storage regulator [K03563]
* fimZ (STM474_0570): transcriptional regulator FimZ [K07688]
* bcfB (STM474_0023): fimbrial chaparone [K07346]
* stiB (STM474_0185): putative fimbrial chaparone [K07346]
* lpfB (STM474_3811): long polar fimbrial chaperone precursor [K07346]
* sthA (STM474_4800): putative fimbrial chaparone [K07346]
* pefD (STM474_p1102): chaperone [K07346]
* bcfC (STM474_0024): fimbrial usher [K07347]
* stiC (STM474_0184): putativie fimbrial usher [K07347]
* safC (STM474_0315): putative fimbrial usher [K07347]
* stbC (STM474_0353): outer membrane fimbrial usher protein [K07347]
* stcC (STM474_2237): putative outer membrane protein [K07347]
* lpfC (STM474_3810): long polar fimbrial outer membrane usher protein [K07347]
* sthB (STM474_4799): outer membrane fimbrial usher protein [K07347]
* pefC (STM474_p1101): plasmid-encoded fimbrial usher protein [K07347]
* glnD (STM474_0223): PII uridylyl-transferase [K00990; EC 2.7.7.59]
* glnB (STM474_2666): nitrogen regulatory protein P-II [K04751]
* glnL (STM474_4184): nitrogen regulation protein NR(II) [K07708; EC 2.7.13.3]
* glnG (STM474_4183): nitrogen regulation protein NR(I) [K07712]
* STM474_4185: glutamine synthetase [K01915; EC 6.3.1.2]
* zraS (STM474_4359): sensor protein ZraS [K07709; EC 2.7.13.3]
* zraR (STM474_4360): transcriptional regulatory protein ZraR [K07713]
* zraP (STM474_4358): zinc resistance protein [K07803]
* yqeF (STM474_3166): acetyl-CoA acetyltransferase [K00626; EC 2.3.1.9]
* pgtC (STM474_2497): phosphoglycerate transporter [K08478]
* pgtB (STM474_2496): phosphoglycerate transport system sensor protein [K08475; EC 2.7.13.3]
* pgtA (STM474_2495): activator [K08476]
* pgtP (STM474_2498): transporter [K11382]
* dctA (STM474_3783): C4-dicarboxylate transporter DctA [K11103]
* rpoN (STM474_3480): RNA polymerase factor sigma-54 [K03092]
* yfhK (STM474_2669): putative sensor kinase [K07711; EC 2.7.13.3]
* yfhA (STM474_2667): putative transcriptional regulator [K07715]
* STM474_1549: putative hydrogenase-1 small subunit [K06282; EC 1.12.99.6]
* mbhs (STM474_1806): Hydrogenase-1 small chain [K06282; EC 1.12.99.6]
* hypO (STM474_3300): hydrogenase 2 small subunit [K06282; EC 1.12.99.6]
* STM474_1548: putative hydrogenase-1 large subunit [K06281; EC 1.12.99.6]
* STM474_1807: hydrogenase 1 large subunit [K06281; EC 1.12.99.6]
* hybC (STM474_3297): hydrogenase-2, large subunit [K06281; EC 1.12.99.6]
* STM474_1547: putative Ni/Fe hydrogenase 1 b-type cytochrome subunit [K03620]
* STM474_1808: hydrogenase 1 b-type cytochrome subunit [K03620]
* cheR (STM474_1951): chemotaxis methyltransferase CheR [K00575; EC 2.1.1.80]
* STM474_3303: putative methyl-accepting chemotaxis protein [K03406]
* tcp (STM474_3744): methyl-accepting transmembrane citrate/phenol chemoreceptor [K03406]
* tsr (STM474_4737): methyl-accepting chemotaxis protein I, serine sensor receptor [K05874]
* cheM (STM474_1952): methyl-accepting chemotaxis protein II [K05875]
* STM474_3370: methyl-accepting chemotaxis protein II [K05875]
* trg (STM474_1638): methyl-accepting chemotaxis protein III [K05876]
* aer (STM474_3371): aerotaxis sensor receptor [K03776]
* cheW (STM474_1953): purine-binding chemotaxis protein [K03408]
* cheA (STM474_1954): chemotaxis protein CheA [K03407; EC 2.7.13.3]
* cheY (STM474_1949): chemotaxis regulatory protein CheY [K03413]
* cheB (STM474_1950): chemotaxis-specific methylesterase [K03412; EC 3.1.1.61, 3.5.1.44]
* STM474_2410: putative chemotaxis signal transduction protein [K03415]
* STM474_3322: putative periplasmic dicarboxylate-binding protein [K11688]
* yiaO (STM474_3845): putative periplasmic dicarboxylate-binding protein [K11688]
* STM474_4236: putative periplasmic dicarboxylate-binding protein [K11688]
* STM474_3323: putative inner membrane protein [K11689]
* yiaM (STM474_3843): 2,3-diketo-L-gulonate TRAP transporter small permease protein YiaM [K11689]
* STM474_4235: putative C4-dicarboxylate transport system [K11689]
* ygiK (STM474_3324): YgiK protein [K11690]
* yiaN (STM474_3844): 2,3-diketo-l-gulonate trap transporter large permease protein yian [K11690]
* STM474_4234: putative C4-dicarboxylate transport system [K11690]
* ttrS (STM474_1391): sensory histidine kinase [K13040; EC 2.7.13.3]
* ttrR (STM474_1392): response regulator [K13041]
* ttrA (STM474_1388): tetrathionate reductase complex subunit A [K08357]
* ttrB (STM474_1390): tetrathionate reductase subunit B [K08358]
* ttrC (STM474_1389): tetrathionate reductase complex subunit C [K08359]
* ssrA (STM474_1398): sensor kinase [K14978]
* STM474_1397: putative two-component response regulator [K14979]
* gltL (STM474_0683): glutamate/aspartate transport ATP-binding protein GltL [K10004; EC 7.4.2.1]
* gltK (STM474_0684): glutamate/aspartate transporter [K10002]
* gltJ (STM474_0685): glutamate/aspartate transport system permease protein GltJ [K10003]
* gltI (STM474_0686): glutamate and aspartate transporter subunit [K10001]
* crp (STM474_3633): cAMP-regulatory protein [K10914]
* yneH (STM474_1536): glutaminase [K01425; EC 3.5.1.2]
* STM474_0374: cytochrome BD2 subunit I [K00425; EC 7.1.1.7]
* cydA (STM474_0765): cytochrome d terminal oxidase polypeptide subunit I [K00425; EC 7.1.1.7]
* STM474_1812: cytochrome D ubiquinol oxidase subunit 1 [K00425; EC 7.1.1.7]
* STM474_0375: hypothetical protein [K00426; EC 7.1.1.7]
* cydB (STM474_0766): cytochrome d ubiquinol oxidase subunit II [K00426; EC 7.1.1.7]
* STM474_1813: putative cytochrome oxidase subunit II [K00426; EC 7.1.1.7]
* ybgT (STM474_0767): Cyd operon protein YbgT [K00424; EC 7.1.1.7]
* STM474_1814: putative periplasmic protein [K22501; EC 7.1.1.7]
* tolC (STM474_3340): outer membrane channel [K12340]
* wza (STM474_2203): putative outer membrane polysaccharide export protein [K01991]
* wzb (STM474_2202): tyrosine phosphatase [K25307; EC 3.1.3.48]
* wzc (STM474_2201): tyrosine kinase [K16692; EC 2.7.10.3]
* wecB (STM474_4098): UDP-N-acetyl glucosamine-2-epimerase [K01791; EC 5.1.3.14]
* wecC (STM474_4099): UDP-N-acetyl-D-mannosamine dehydrogenase [K02472; EC 1.1.1.336]
* ybhC (STM474_0811): putative pectinesterase [K01051; EC 3.1.1.11]
* flgM (STM474_1168): anti-sigma28 factor FlgM [K02398]

[Compounds on the reference map, across all species]
Oxygen; Orthophosphate; L-Glutamate; D-Glucose; Manganese; Oxaloacetate; Zinc cation; Succinate; L-Aspartate; L-Glutamine; Copper; Nitrite; D-Glucose 6-phosphate; Fumarate; (S)-Malate; Citrate; Acetoacetate; CO; Potassium cation; Nitrate; Hydrogen; Nickel; Magnesium cation; Ubiquinone; Nitric oxide; L-Noradrenaline; Nitrogen; L-Adrenaline; Menaquinone; L-Fucose; Trimethylamine N-oxide; Bacitracin; Tetrathionate; (3R)-3-Hydroxydodecanoyl-[acyl-carrier protein]; 2-Demethylmenaquinone; Fe-enterobactin; Vancomycin; Lead; Polymyxin B; N-(3-(S)-Hydroxybutyryl)homoserine lactone; 3-Hydroxy-palmitic acid methyl ester; Ramoplanin A2; Colistin sulfate; Fe3+; AI-2; 3',5'-Cyclic diGMP; CAI-1; 12-Methyltetradecanoic acid; cis-11-Methyl-2-dodecenoic acid; AIP-1; CSP; AIP-2; AIP-3; AIP-4; AgrD1 peptide

The pathway described above: Two-component system - Salmonella enterica subsp. enterica serovar Typhimurium ST4/74
KEGG pathway seb02020
Class: Environmental Information Processing > Signal transduction

Two-component signal transduction systems enable bacteria to sense, respond, and adapt to changes in their environment or in their intracellular state. Each two-component system consists of a sensor protein-histidine kinase (HK) and a response regulator (RR). In the prototypical two-component pathway, the sensor HK phosphorylates its own conserved His residue in response to a signal(s) in the environment. Subsequently, the phosphoryl group of HK is transferred onto a specific Asp residue on the RR. The activated RR can then effect changes in cellular physiology, often by regulating gene expression. Two-component pathways thus often enable cells to sense and respond to stimuli by inducing changes in transcription.

[Related pathways]
* Oxidative phosphorylation; Peptidoglycan biosynthesis; Nitrogen metabolism; Bacterial chemotaxis; Flagellar assembly; Bacterial secretion system
